A KEGG organism pathway
Organism: Staphylococcus aureus subsp. aureus ST228/16035 (MRSA) (Prokaryotes > Bacteria > Bacilli > Staphylococcus)
Genes are placed on KEGG's reference pathway by orthology. The organism may not use every step.
Only part of this genome's gene assignments is listed here.

Reaction sequence 1:
1. D-Fructose 6-phosphate => D-Glucosamine 6-phosphate. L-Glutamine + D-Fructose 6-phosphate <=> L-Glutamate + D-Glucosamine 6-phosphate (R00768, EC 2.6.1.16). Catalysed by glutamine---fructose-6-phosphate transaminase (isomerizing): glmS (SAI4T8_1015920).
2. D-Glucosamine 6-phosphate => alpha-D-Glucosamine 1-phosphate. alpha-D-Glucosamine 1-phosphate <=> D-Glucosamine 6-phosphate (R02060, EC 5.4.2.10). Catalysed by phosphoglucosamine mutase: glmM (SAI4T8_1015970).
3. alpha-D-Glucosamine 1-phosphate => N-Acetyl-alpha-D-glucosamine 1-phosphate. Acetyl-CoA + alpha-D-Glucosamine 1-phosphate <=> CoA + N-Acetyl-alpha-D-glucosamine 1-phosphate (R05332, EC 2.3.1.157). Catalysed by bifunctional UDP-N-acetylglucosamine pyrophosphorylase / glucosamine-1-phosphate N-acetyltransferase: gcaD (SAI4T8_1003700).
4. N-Acetyl-alpha-D-glucosamine 1-phosphate => UDP-N-acetyl-alpha-D-glucosamine. UTP + N-Acetyl-alpha-D-glucosamine 1-phosphate <=> Diphosphate + UDP-N-acetyl-alpha-D-glucosamine (R00416, EC 2.7.7.23). Catalysed by bifunctional UDP-N-acetylglucosamine pyrophosphorylase / glucosamine-1-phosphate N-acetyltransferase: gcaD.
5. UDP-N-acetyl-alpha-D-glucosamine => UDP-N-acetyl-3-(1-carboxyvinyl)-D-glucosamine. Phosphoenolpyruvate + UDP-N-acetyl-alpha-D-glucosamine <=> UDP-N-acetyl-3-(1-carboxyvinyl)-D-glucosamine + Orthophosphate (R00660, EC 2.5.1.7). Catalysed by UDP-N-acetylglucosamine 1-carboxyvinyltransferase: murA1 (SAI4T8_1015480), murZ (SAI4T8_1015650).
6. UDP-N-acetyl-3-(1-carboxyvinyl)-D-glucosamine => UDP-N-acetylmuramate. UDP-N-acetylmuramate + NAD+ <=> UDP-N-acetyl-3-(1-carboxyvinyl)-D-glucosamine + NADH + H+ (R03191, EC 1.3.1.98). Catalysed by UDP-N-acetylmuramate dehydrogenase: murB (SAI4T8_1005730). Alternatively: UDP-N-acetylmuramate + NADP+ <=> UDP-N-acetyl-3-(1-carboxyvinyl)-D-glucosamine + NADPH + H+ (R03192, EC 1.3.1.98). Catalysed by UDP-N-acetylmuramate dehydrogenase: murB.

Reaction sequence 2:
1. UDP-N-acetyl-alpha-D-glucosamine => UDP-2-acetamido-2,6-dideoxy-beta-L-arabino-hexos-4-ulose. UDP-N-acetyl-alpha-D-glucosamine <=> UDP-2-acetamido-2,6-dideoxy-beta-L-arabino-hexos-4-ulose + H2O (R09697, EC 4.2.1.115). Catalysed by UDP-N-acetylglucosamine 4,6-dehydratase: capE (SAI4T8_1001080).
2. UDP-2-acetamido-2,6-dideoxy-beta-L-arabino-hexos-4-ulose <=> UDP-2-acetamido-2,6-dideoxy-beta-L-lyxo-4-hexulose (R12553, EC 1.1.1.367). Catalysed by UDP-2-acetamido-2,6-beta-L-arabino-hexul-4-ose reductase: cap5F (SAI4T8_1001090).
3. UDP-2-acetamido-2,6-dideoxy-beta-L-lyxo-4-hexulose => UDP-2-acetamido-2,6-dideoxy-beta-L-talose. UDP-2-acetamido-2,6-dideoxy-beta-L-lyxo-4-hexulose + NADPH + H+ <=> UDP-2-acetamido-2,6-dideoxy-beta-L-talose + NADP+ (R12552, EC 1.1.1.367). Catalysed by UDP-2-acetamido-2,6-beta-L-arabino-hexul-4-ose reductase: cap5F.
4. UDP-2-acetamido-2,6-dideoxy-beta-L-talose <=> UDP-N-acetyl-beta-L-fucosamine (R10676, EC 5.1.3.28). Catalysed by UDP-N-acetyl-L-fucosamine synthase: capG (SAI4T8_1001100).

Reaction sequence 3:
1. alpha-D-Glucose => alpha-D-Glucose 6-phosphate. ATP + alpha-D-Glucose <=> ADP + alpha-D-Glucose 6-phosphate (R01786, EC 2.7.1.2). Catalysed by glucokinase: glcK (SAI4T8_1011230).
2. alpha-D-Glucose 6-phosphate => D-Glucose 1-phosphate. D-Glucose 1-phosphate <=> alpha-D-Glucose 6-phosphate (R00959, EC 5.4.2.2). Catalysed by phosphoglucomutase: SAI4T8_1018560.
3. D-Glucose 1-phosphate => UDP-glucose. UTP + D-Glucose 1-phosphate <=> Diphosphate + UDP-glucose (R00289, EC 2.7.7.9). Catalysed by UTP--glucose-1-phosphate uridylyltransferase: gtaB (SAI4T8_1018610).

Reaction sequence 4:
1. UDP-N-acetyl-alpha-D-glucosamine <=> UDP-N-acetyl-D-mannosamine (R00420, EC 5.1.3.14). Catalysed by UDP-N-acetylglucosamine 2-epimerase (non-hydrolysing): capP (SAI4T8_1001190), mnaA (SAI4T8_1015550).
2. UDP-N-acetyl-D-mannosamine => UDP-N-acetyl-D-mannosaminouronate. UDP-N-acetyl-D-mannosamine + 2 NAD+ + H2O <=> UDP-N-acetyl-D-mannosaminouronate + 2 NADH + 2 H+ (R03317, EC 1.1.1.336). Catalysed by UDP-N-acetyl-D-mannosaminuronic acid dehydrogenase: capO (SAI4T8_1001180).

Further reactions:
* UDP-N-acetyl-alpha-D-glucosamine => UDP-2-acetamido-4-dehydro-2,6-dideoxyglucose. UDP-N-acetyl-alpha-D-glucosamine <=> UDP-2-acetamido-4-dehydro-2,6-dideoxyglucose + H2O (R10266, EC 4.2.1.135). Catalysed by UDP-N-acetylglucosamine 4,6-dehydratase: SAI4T8_1001070.
* D-Fructose 6-phosphate <=> D-Mannose 6-phosphate. D-Mannose 6-phosphate <=> D-Fructose 6-phosphate (R00772, EC 5.3.1.8). Catalysed by mannose-6-phosphate isomerase: pmi2 (SAI4T8_1015800), pmi (SAI4T8_1019800).
* UDP-glucose <=> UDP-alpha-D-galactose (R00291, EC 5.1.3.2). Catalysed by UDP-glucose 4-epimerase: SAI4T8_1000830.
* alpha-D-Glucose 6-phosphate <=> D-Fructose 6-phosphate (R13199, EC 5.3.1.9). Catalysed by glucose-6-phosphate isomerase: SAI4T8_1006730.
* D-Fructose => D-Fructose 6-phosphate. ATP + D-Fructose <=> ADP + D-Fructose 6-phosphate (R00760, EC 2.7.1.4). Catalysed by fructokinase: SAI4T8_1014980.

This pathway is Biosynthesis of nucleotide sugars - Staphylococcus aureus subsp. aureus ST228/16035 (MRSA).
KEGG pathway sauq01250
Class: Pathway map

Modules complete in this genome:
* UDP-Glc biosynthesis, Glc => UDP-Glc (M00549)
* UDP-L-FucNAc biosynthesis, UDP-GlcNAc => UDP-L-FucNAc (M00923)
* UDP-GlcNAc biosynthesis, prokaryotes, Fru-6P => UDP-GlcNAc (M00909)
* UDP-MurNAc biosynthesis, Fru-6P => UDP-MurNAc (M00995)
* UDP-ManNAcA biosynthesis, UDP-GlcNAc => UDP-ManNAcA (M01014)
